De Novo Triacylglycerol Biosynthesis TG(14:0/15:0/20:4(8Z,11Z,14Z,17Z)) (SMP0072725, PW073741)

Organism: Bos taurus
Category: Metabolic
Propagated by homology from PW017119

Summary
A triglyceride (TG, triacylglycerol, TAG, or triacylglyceride) is an ester derived from glycerol and three fatty acids. Triglycerides are the main constituents of body fat in humans and other animals, as well as vegetable fat. They are also present in the blood to enable the bidirectional transference of adipose fat and blood glucose from the liver, and are a major component of human skin oils (Wikipedia). De novo biosynthesis of triglycerides is also known as the phosphatidic acid pathway, and it is mainly associated with the liver and adipose tissue. All membrane-localized enzymes are coloured dark green in the image. First, dihydroxyacetone phosphate (or glycerone phosphate) from glycolysis is used by the cytosolic enzyme glycerol-3-phosphate dehydrogenase [NAD(+)] to synthesize sn-glycerol 3-phosphate. Second, the mitochondrial outer membrane enzyme glycerol-3-phosphate acyltransferase esterifies an acyl-group to the sn-1 position of sn-glycerol 3-phosphate to form 1-acyl-sn-glycerol 3-phosphate (lysophosphatidic acid or LPA). The next three steps are localized to the endoplasmic reticulum membrane. The enzyme 1-acyl-sn-glycerol-3-phosphate acyltransferase converts LPA into phosphatidic acid (1,2-diacyl-sn-glycerol 3-phosphate) by esterifying an acyl-group to the sn-2 position of the glycerol backbone. Next, magnesium-dependent phosphatidate phosphatase catalyzes the conversion of phosphatidic acid into diacylglycerol. Last, the enzyme diacylglycerol O-acyltransferase synthesizes triacylglycerol from diacylglycerol and a fatty acyl-CoA.

Proteins
Glycerol-3-phosphate dehydrogenase [NAD(+)], cytoplasmic (GPD1, Q5EA88); Dihydroxyacetone phosphate acyltransferase (GNPAT, A4IF87); Lipin 1 (LPIN1, E1BPE8); Diacylglycerol O-acyltransferase 1 (DGAT1, Q8MK44); 1-acyl-sn-glycerol-3-phosphate acyltransferase alpha (AGPAT1, Q95JH2)

Metabolites
Coenzyme A; DG(14:0/15:0/0:0); Dihydroxyacetone phosphate; Eicosatetraenoyl-CoA; Glycerol 3-phosphate; Hydrogen Ion; LPA(14:0/0:0); NAD; NADH; PA(14:0/15:0); Pentadecanoyl-CoA; Phosphate; TG(14:0/15:0/20:4(8Z,11Z,14Z,17Z)); Tetradecanoyl-CoA; Water

Steps
1. NADH + Dihydroxyacetone phosphate + Hydrogen Ion => NAD + Glycerol 3-phosphate; enzyme: Glycerol-3-phosphate dehydrogenase [NAD(+)], cytoplasmic (GPD1)
2. Tetradecanoyl-CoA + Glycerol 3-phosphate => Coenzyme A + LPA(14:0/0:0); enzyme: Dihydroxyacetone phosphate acyltransferase (GNPAT)
3. Transport: LPA(14:0/0:0) [Mitochondrial Outer Membrane] => LPA(14:0/0:0) [Endoplasmic Reticulum Membrane]
4. Pentadecanoyl-CoA + LPA(14:0/0:0) => Coenzyme A + PA(14:0/15:0); enzyme: 1-acyl-sn-glycerol-3-phosphate acyltransferase alpha (AGPAT1)
5. Water + PA(14:0/15:0) => DG(14:0/15:0/0:0) + Phosphate; enzyme: Lipin 1 (LPIN1)
6. DG(14:0/15:0/0:0) + Eicosatetraenoyl-CoA => Coenzyme A + TG(14:0/15:0/20:4(8Z,11Z,14Z,17Z)); enzyme: Diacylglycerol O-acyltransferase 1 (DGAT1)

Linked pathways
Glycolysis via Dihydroxyacetone phosphate

References
PMID 8944226